Propanoate metabolism in Shigella flexneri serotype 5b (strain 8401)
Subsystem of Path2Models BMID000000140721, a genome-scale metabolic model of Shigella flexneri serotype 5b (strain 8401). It holds 18 reactions and 31 genes.
The model assigns no subsystems; reactions are grouped by the KEGG pathway of their KEGG reaction, so a group may be only a fragment of its pathway. Arrows are two-way because the pipeline did not curate directions.

reaction | equation | compartment | EC | gene rule | PMID
MNXR341_i: Acetyl-CoA:acetyl-CoA C-acetyltransferase | CoA + acetoacetyl-CoA(4-) <-> 2 acetyl-CoA(4-) | intracellular | 2.3.1.16, 2.3.1.9 | SFV_2922 | -
MNXR358_i: Acetyl-CoA:carbon-dioxide ligase (ADP-forming) | H(+) + malonyl-CoA(5-) + ADP + phosphate <-> acetyl-CoA(4-) + ATP + bicarbonate | intracellular | 6.4.1.2 | SFV_0168 or SFV_2385 or SFV_3280 or SFV_3281 | -
MNXR4458_i: 3-Hydroxypropionyl-CoA hydro-lyase | H2O + acryloyl-CoA(4-) <-> 3-hydroxypropanoyl-CoA(4-) | intracellular | 4.2.1.116, 4.2.1.17 | SFV_2409 or SFV_3654 | -
MNXR32735_i: beta-alanine:2-oxoglutarate aminotransferase | 3-oxopropanoate + L-glutamate <-> beta-alanine zwitterion + 2-oxoglutarate | intracellular | 2.6.1.19, 2.6.1.55 | SFV_1316 or SFV_2841 or MetaCyc_GHZM_1315_MONOMER or MetaCyc_GHZM_2837_MONOMER | -
MNXR738_i: L-Alanine:3-oxopropanoate aminotransferase | 3-oxopropanoate + L-alanine zwitterion <-> beta-alanine zwitterion + pyruvate | intracellular | 2.6.1.18 | SFV_1316 or SFV_2841 | -
MNXR3520_i: glycerone-phosphate phosphate-lyase (methylglyoxal-forming) | methylglyoxal + phosphate <-> glycerone phosphate | intracellular | 4.2.3.3 | SFV_0973 or MetaCyc_GHZM_972_MONOMER | -
MNXR15004_i: Propane-1,2-diol:NAD+ oxidoreductase | H(+) + NADH(2-) + (S)-lactaldehyde <-> propane-1,2-diol + NAD(+) | intracellular | 1.1.1.77 | SFV_2878 | -
MNXR15038_i: Propane-1,3-diol:NAD+ 1-oxidoreductase | H(+) + NADH(2-) + propanal <-> propan-1-ol + NAD(+) | intracellular | 1.1.1.1, 1.1.1.202 | MetaCyc_GHZM_1252_MONOMER or MetaCyc_GHZM_1432_MONOMER or MetaCyc_GHZM_3940_MONOMER | -
MNXR4375_i: ATP:propanoate phosphotransferase | ATP + propionate <-> propanoyl phosphate + ADP | intracellular | 2.7.2.1, 2.7.2.15 | SFV_3156 or SFV_2363 or MetaCyc_GHZM_3152_MONOMER | -
MNXR4501_i: propanoyl-CoA:phosphate propanoyltransferase | CoA + propanoyl phosphate <-> propionyl-CoA(4-) + phosphate | intracellular | 2.3.1.8, 2.3.1.n10 | SFV_2364 | -
MNXR3938_i: propanoyl-CoA:formate C-propanoyltransferase | formate + propionyl-CoA(4-) <-> CoA + 2-oxobutanoate | intracellular | 2.3.1.54 | SFV_0806 or SFV_0903 or SFV_3155 or SFV_4020 | -
MNXR3600_i: (S)-methylmalonyl-CoA carboxy-lyase (propanoyl-CoA-forming) | H(+) + (S)-methylmalonyl-CoA(5-) <-> CO(2) + propionyl-CoA(4-) | intracellular | 4.1.1.41 | SFV_2965 | -
MNXR5630_i: Propionyladenylate:CoA propionyltransferase | H(+) + AMP + propionyl-CoA(4-) <-> CoA + propanoyl-AMP(1-) | intracellular | 6.2.1.1, 6.2.1.17 | SFV_4142 | -
MNXR5887_i: ATP:propanoate adenylyltransferase | H(+) + ATP + propionate <-> diphosphate(3-) + propanoyl-AMP(1-) | intracellular | 2.8.3.1, 6.2.1.1, 6.2.1.17 | SFV_4142 | -
MNXR3548_i: (2S,3R)-3-Hydroxybutane-1,2,3-tricarboxylate hydro-lyase | (2S,3R)-3-hydroxybutane-1,2,3-tricarboxylate <-> (Z)-but-2-ene-1,2,3-tricarboxylate + H2O | intracellular | 4.2.1.99 | SFV_0109 | -
MNXR4958_i: Succinate:CoA ligase (ADP-forming) | ADP + phosphate + succinyl-CoA(5-) <-> CoA + succinate(2-) + ATP | intracellular | 6.2.1.4, 6.2.1.5 | SFV_0607 or SFV_0608 | -
MNXR55927_i: Succinate:CoA ligase (GDP-forming) | H(+) + CoA + succinate(2-) + GTP <-> GDP(2-) + phosphate + succinyl-CoA(5-) | intracellular | 6.2.1.4 | SFV_0607 or SFV_0608 | -
MNXR3604_i: (R)-Methylmalonyl-CoA CoA-carbonylmutase | succinyl-CoA(5-) <-> (R)-methylmalonyl-CoA(5-) | intracellular | 5.4.99.2 | SFV_2963 | -

Genes: SFV_0607, SFV_0608, SFV_2922, SFV_2963, SFV_2409, SFV_3654, SFV_1316, SFV_2841, MetaCyc_GHZM_1315_MONOMER, MetaCyc_GHZM_2837_MONOMER, SFV_0973, MetaCyc_GHZM_972_MONOMER, SFV_2878, SFV_0168, SFV_2385, SFV_3280, SFV_3281, SFV_2364, SFV_0806, SFV_0903, SFV_3155, SFV_4020, SFV_3156, SFV_2363, MetaCyc_GHZM_3152_MONOMER, SFV_0109, SFV_2965, SFV_4142, MetaCyc_GHZM_1252_MONOMER, MetaCyc_GHZM_1432_MONOMER, MetaCyc_GHZM_3940_MONOMER